A KEGG organism pathway
Organism: Achromobacter sp. JD417 (Prokaryotes > Bacteria > Betaproteobacteria > Achromobacter)
Derived from the reference map by orthology, which does not show that the pathway is active here.
Only part of this genome's gene assignments is listed here.

[Reactions]
* L-Tryptophan => L-Formylkynurenine. L-Tryptophan + Oxygen <=> L-Formylkynurenine (R00678, EC 1.13.11.11). Catalysed by tryptophan 2,3-dioxygenase: kynA (LN047_07530).
* L-Formylkynurenine => L-Kynurenine. L-Formylkynurenine + H2O <=> Formate + L-Kynurenine (R01959, EC 3.5.1.9). Catalysed by arylformamidase: kynB (LN047_07535).
* 3-Hydroxy-L-kynurenine => 3-Hydroxyanthranilate. 3-Hydroxy-L-kynurenine + H2O <=> 3-Hydroxyanthranilate + L-Alanine (R02668, EC 3.7.1.3). Catalysed by kynureninase: kynU (LN047_22510).
* (Indol-3-yl)acetamide => Indole-3-acetate. (Indol-3-yl)acetamide + H2O <=> Indole-3-acetate + Ammonia (R03096, EC 3.5.1.4, 3.5.1.-). Catalysed by amidase: LN047_14090, LN047_25205; indoleacetamide hydrolase: iaaH (LN047_02510).
* L-Formylkynurenine => Formylanthranilate. L-Formylkynurenine + H2O <=> Formylanthranilate + L-Alanine (R03936, EC 3.7.1.3). Catalysed by kynureninase: kynU.
* Formylanthranilate => Anthranilate. Formylanthranilate + H2O <=> Formate + Anthranilate (R00988, EC 3.5.1.9). Catalysed by arylformamidase: kynB.
* L-Kynurenine => Anthranilate. L-Kynurenine + H2O <=> Anthranilate + L-Alanine (R00987, EC 3.7.1.3). Catalysed by kynureninase: kynU.
* 2-Oxoadipate => Glutaryl-CoA. 2-Oxoadipate + CoA + NAD+ <=> Glutaryl-CoA + CO2 + NADH + H+ (R01933, EC 1.2.1.-). Catalysed by 2-oxoglutarate dehydrogenase E2 component (dihydrolipoamide succinyltransferase): odhB (LN047_06990).
* 5-Hydroxy-N-formylkynurenine => 5-Hydroxykynurenine. 5-Hydroxy-N-formylkynurenine + H2O <=> 5-Hydroxykynurenine + Formate (R04911, EC 3.5.1.9). Catalysed by arylformamidase: kynB.

The pathway described above: Tryptophan metabolism - Achromobacter sp. JD417
KEGG pathway achj00380
Class: Metabolism > Amino acid metabolism
